Inositol phosphate metabolism in Enterococcus faecalis ERV72
Subsystem of AGORA2 Enterococcus faecalis ERV72, a genome-scale metabolic model of Enterococcus faecalis ERV72, version 2.01. It holds 5 reactions and 5 genes.

- ATP + myo-inositol 1,3,4,6-tetrakisphosphate(8-) → ADP + H+ + myo-inositol 1,3,4,5,6-pentakisphosphate(10-) in the cytosol. ATP:1D-Myo-Inositol-1, 3, 4, 6-Tetrakisphosphate 5-Phosphotransferase (EC 2.7.1.140), encoded by HMPREF1339_RS10090 or HMPREF1339_RS12165 or WP_002369259.1.
- H2O + 1D-myo-inositol 1-phosphate(2-) → myo-inositol + phosphate in the cytosol. Myo-Inositol 1-Phosphatase (EC 3.1.3.25), encoded by HMPREF1339_RS12790.
- H2O + 1D-myo-inositol 3-phosphate(2-) → myo-inositol + phosphate in the cytosol. Myo-Inositol 3-Phosphatase (EC 3.1.3.25), encoded by HMPREF1339_RS12790.
- H2O + 1D-myo-inositol 4-phosphate(2-) → myo-inositol + phosphate in the cytosol. Myo-Inositol 4-Phosphatase (EC 3.1.3.25), encoded by HMPREF1339_RS12790.
- ATP + 1-phosphatidyl-1D-myo-inositol 4-phosphate(3-) ⇌ ADP + H+ + phosphatidylinositol 4,5-bisphosphate in the cytosol. ATP:1-phosphatidyl-1D-myo-inositol-4-phosphate 5-phosphotransferase, encoded by WP_002357579.1.